Lysine metabolism in Komagataella phaffii GS115
Subsystem of modelPP_Inulinase (edkerk/pcSecYeastSpecies), a genome-scale metabolic model of Komagataella phaffii GS115. It holds 4 reactions.
The model file names no subsystems; reactions are grouped by the subsystem or pathway that their identifiers have in BiGG, VMH, KEGG or MetaCyc, so a group may be only a fragment of its pathway.

reaction | equation | compartment | EC | gene rule | PMID
glutaryl-CoA dehydrogenase (citosol) | NAD+ + Glutaryl-CoA → CO2 + NADH + Crotonoyl-CoA | cytoplasm | 1.3.8.6, 1.3.99.7 | - | -
trimethyllysine dioxygenase | 2-Oxoglutarate + Oxygen + N6,N6,N6-Trimethyl-L-lysine → H+ + CO2 + Succinate + 3-Hydroxy-N6,N6,N6-trimethyl-L-lysine | cytoplasm | 1.14.11.8 | - | -
glycine hydroxymethyltransferase | H+ + 3-Hydroxy-N6,N6,N6-trimethyl-L-lysine → Glycine + 4-Trimethylammoniobutanal | cytoplasm | 4.1.2.- | - | -
4-trimethylaminobutyraldehyde dehydrogenase | H2O + NAD+ + 4-Trimethylammoniobutanal → 2 H+ + NADH + 4-Trimethylammoniobutanoate | cytoplasm | 1.2.1.47 | - | -